Glycine, serine, alanine, and threonine metabolism in Desulfovibrio desulfuricans subsp desulfuricans str ATCC 27774
Subsystem of EMBL GEMs Desulfovibrio desulfuricans subsp desulfuricans str ATCC 27774, a genome-scale metabolic model of Desulfovibrio desulfuricans subsp desulfuricans str ATCC 27774. It holds 3 reactions and 2 genes.
The model file names no subsystems; reactions are grouped by the subsystem or pathway that their identifiers have in BiGG, VMH, KEGG or MetaCyc, so a group may be only a fragment of its pathway.

reaction | equation | compartment | EC | gene rule | PMID
Glycine C acetyltransferase  irreversible | L-2-Amino-3-oxobutanoate + CoA => Acetyl-CoA + Glycine | cytosol | 2.3.1.37 | WP_012625679.1 | -
HSDx | L-Homoserine + NAD+ <=> L-Aspartate 4-semialdehyde + H+ + NADH | cytosol | 1.1.1.3 | - | -
Threonine aldolase | L-Threonine => Acetaldehyde + Glycine | cytosol | 4.1.2.5 | WP_012625240.1 | -

Genes: WP_012625679.1, WP_012625240.1